AGORA2 Delftia acidovorans SPH 1: Aminosugar metabolism
Organism: Delftia acidovorans SPH 1
9 reactions and 10 genes.

1. N-acetylmannosamine 6-phosphate epimerase (AMANAPEr), EC 5.1.3.9
   N-acetyl-D-mannosamine 6-phosphate(2-) ⇌ N-acetyl-D-glucosamine 6-phosphate(2-)  (cytosol)
   Genes: g.1274.peg.4450 or g.1274.peg.5289

2. CDPglucose 4,6-hydro-lyase (CDPGHL), EC 4.2.1.45
   CDPglucose → CDP-4-dehydro-6-deoxy-D-glucose + H2O  (cytosol)
   Genes: g.1274.peg.169

3. Glutamine-Fructose-6-Phosphate Transaminase (GF6PTA), EC 2.6.1.16
   D-Fructose 6-phosphate + L-glutamine → D-Glucosamine 6-phosphate + L-glutamate  (cytosol)
   Genes: 398578.5.5965.peg

4. UDP-N-Acetylglucosamine Diphosphorylase (UAGDP), EC 2.7.7.23
   N-Acetyl-D-glucosamine 1-phosphate + H+ + UTP → Diphosphate + UDP-N-acetyl-alpha-D-glucosamine(2-)  (cytosol)
   Genes: 398578.5.5969_5_4.peg

5. UDP-N-acetylglucosamine 2-epimerase (UAG2E), EC 5.1.3.14
   UDP-N-acetyl-alpha-D-glucosamine(2-) ⇌ UDP-N-acetyl-D-mannosamine  (cytosol)
   Genes: g.1274.peg.2821

6. UDP-N-acetyl-D-glucosamine 2-epimerase (Hydrolysis) (UAG2EMA), EC 3.2.1.183, 5.1.3.14, 5.1.3.7
   H2O + UDP-N-acetyl-alpha-D-glucosamine(2-) ⇌ N-acetyl-D-mannosamine + H+ + UDP  (cytosol)
   Genes: g.1274.peg.2821

7. UDP-N-Acetylglucosamine 4-Epimerase (UAG4E), EC 5.1.3.7
   UDP-N-acetyl-alpha-D-glucosamine(2-) ⇌ UDP-N-acetyl-D-galactosamine(2-)  (cytosol)
   Genes: g.1274.peg.5544

8. UDP-N-acetylglucosamine acyltransferase (UAGAAT), EC 2.3.1.129
   (R)-3-Hydroxytetradecanoyl-[acyl-carrier protein] + UDP-N-acetyl-alpha-D-glucosamine(2-) ⇌ acyl carrier protein + UDP-3-O-(3-hydroxytetradecanoyl)-N-acetylglucosamine  (cytosol)
   Genes: g.1274.peg.4392

9. UDP-N-acetylglucosamine 1-carboxyvinyltransferase (EC 2.5.1.7) (UAGCVT_r)
   Phosphoenolpyruvate + UDP-N-acetyl-alpha-D-glucosamine(2-) ⇌ phosphate + UDP-N-acetyl-3-O-(1-carboxyvinyl)-D-glucosamine  (cytosol)
   Genes: g.1274.peg.2363 or g.1274.peg.5894

Genes: g.1274.peg.4450, g.1274.peg.5289, g.1274.peg.169, 398578.5.5965.peg, g.1274.peg.2821, g.1274.peg.5544, g.1274.peg.4392, g.1274.peg.2363, g.1274.peg.5894, 398578.5.5969_5_4.peg